Methylglyoxal Metabolism in an organism or community that the file does not name
Subsystem of SRR9206218.asm1 (Gibbons-Lab/2021_microbiome_course_data), a genome-scale metabolic model of an organism or community that the file does not name. It holds 5 reactions and 9 genes.
The model file names no subsystems; reactions are grouped by the subsystem or pathway that their identifiers have in BiGG, VMH, KEGG or MetaCyc, so a group may be only a fragment of its pathway.

- Dihydroxyacetone phosphate → Methylglyoxal + Phosphate in the cytosol. Methylglyoxal synthase (EC 4.2.3.3), encoded by k141_1133_28 (can also be spontaneous). Rhea 17937, 17938; KEGG R01016; MetaNetX MNXR101551.
- H+ + Methylglyoxal + NADPH → Acetol cytosol + NADP+ in the cytosol. Aldose reductase (methylglyoxal) (EC 1.1.1.-), encoded by k141_1042_165 or k141_1254_1 or k141_1393_3 or k141_1393_5 or k141_161_8 or k141_267_69 or k141_455_19. Rhea 27986, 27987; KEGG R02528; MetaNetX MNXR95788.
- H+ + Methylglyoxal + NADH → D-Lactaldehyde + NAD+ in the cytosol. D-Lactaldehyde:NAD+ 1-oxidoreductase (EC 1.1.1.78, 1.1.1.79), encoded by k141_1042_165 or k141_1393_5. Rhea 24528, 24529; KEGG R02527; MetaNetX MNXR101008.
- H+ + D-Lactaldehyde + NADH ⇌ (R)-Propane-1,2-diol + NAD+ in the cytosol. Lacaldehyde reductase (R-propane-1,2-diol forming) (EC 1.1.1.77), encoded by k141_1393_5. Rhea 23872, 23873; KEGG R03080; MetaNetX MNXR95713.
- Reduced glutathione + Methylglyoxal → (R)-S-Lactoylglutathione in the cytosol. Lactoylglutathione lyase (EC 4.4.1.5), encoded by k141_608_53. Rhea 19069, 19070; KEGG R02530; MetaNetX MNXR100355.

Genes: k141_1042_165, k141_1254_1, k141_1393_3, k141_1393_5, k141_161_8, k141_267_69, k141_455_19, k141_608_53, k141_1133_28